S-adenosyl-L-methionine salvage I in Brevundimonas naejangsanensis
Subsystem of Brevundimonas-naejangsanensis (paromita98/RECONSTRUCTION-OF-GENOME-SCALE-METABOLIC-MODEL), a genome-scale metabolic model of Brevundimonas naejangsanensis. It holds 4 reactions and 1 gene.

- Homocysteine + 5-Methyltetrahydropteroyltri-L-glutamate => L-Methionine + Tetrahydropteroyltri-L-glutamate in the cytosol. 5-Methyltetrahydropteroyltri-L-glutamate:L-homocysteine S-methyltransferase (EC 2.1.1.14), no gene assigned.
- H2O + ATP + L-Methionine => PPi + Phosphate + H+ + S-Adenosyl-L-methionine in the cytosol. ATP:L-methionine S-adenosyltransferase (EC 2.5.1.6, 2.4.2.13), encoded by NZ_CP032707_1_1150919_1149735.
- 5-Methyltetrahydropteroyltri-L-glutamate + Selenohomocysteine <=> Tetrahydropteroyltri-L-glutamate + Selenomethionine in the cytosol. 5-methyltetrahydropteroyltri-L-glutamate:L-selenohomocysteine Se-methyltransferase (EC 2.1.1.14), no gene assigned.
- H2O + ATP + Selenomethionine => PPi + Phosphate + H+ + Se-Adenosylselenomethionine in the cytosol. ATP:L-selenomethione S-adenosyltransferase (EC 2.5.1.6, 2.4.2.13), encoded by NZ_CP032707_1_1150919_1149735.